A KEGG organism pathway
Organism: Xanthomonas fragariae (Prokaryotes > Bacteria > other Gammaproteobacteria > Xanthomonas)
Projected from a reference pathway through KEGG orthologs, so not all of it need apply to this organism.

[Reaction sequence 1]
Step 1: Acetyl-[acyl-carrier protein] + Malonyl-[acyl-carrier protein] => Acetoacetyl-[acp]. Acetyl-[acyl-carrier protein] + Malonyl-[acyl-carrier protein] <=> Acetoacetyl-[acp] + CO2 + Acyl-carrier protein (R04355, EC 2.3.1.179, 2.3.1.41). Catalysed by 3-oxoacyl-[acyl-carrier-protein] synthase I: BER92_01750, BER92_15805; 3-oxoacyl-[acyl-carrier-protein] synthase II: BER92_13995.
Step 2: Acetoacetyl-[acp] => (3R)-3-Hydroxybutanoyl-[acyl-carrier protein]. (3R)-3-Hydroxybutanoyl-[acyl-carrier protein] + NADP+ <=> Acetoacetyl-[acp] + NADPH + H+ (R04533, EC 1.1.1.100). Catalysed by 3-oxoacyl-[acyl-carrier protein] reductase: BER92_01730, fabG (BER92_14005).
Step 3: (3R)-3-Hydroxybutanoyl-[acyl-carrier protein] => But-2-enoyl-[acyl-carrier protein]. (3R)-3-Hydroxybutanoyl-[acyl-carrier protein] <=> But-2-enoyl-[acyl-carrier protein] + H2O (R04428, EC 4.2.1.59). Catalysed by 3-hydroxyacyl-[acyl-carrier protein] dehydratase / trans-2-decenoyl-[acyl-carrier protein] isomerase: BER92_15800; 3-hydroxyacyl-[acyl-carrier-protein] dehydratase: BER92_06380.
Step 4: But-2-enoyl-[acyl-carrier protein] => Butyryl-[acp]. Butyryl-[acp] + NAD+ <=> But-2-enoyl-[acyl-carrier protein] + NADH + H+ (R04429, EC 1.3.1.9). Catalysed by enoyl-[acyl-carrier protein] reductase / trans-2-enoyl-CoA reductase (NAD+): BER92_01940.
Step 5: Butyryl-[acp] + Malonyl-[acyl-carrier protein] => 3-Oxohexanoyl-[acp]. Butyryl-[acp] + Malonyl-[acyl-carrier protein] <=> 3-Oxohexanoyl-[acp] + CO2 + Acyl-carrier protein (R04952, EC 2.3.1.179, 2.3.1.41). Catalysed by 3-oxoacyl-[acyl-carrier-protein] synthase I: BER92_01750, BER92_15805; 3-oxoacyl-[acyl-carrier-protein] synthase II: BER92_13995.
Step 6: 3-Oxohexanoyl-[acp] => (3R)-3-Hydroxyhexanoyl-[acyl-carrier protein]. (3R)-3-Hydroxyhexanoyl-[acyl-carrier protein] + NADP+ <=> 3-Oxohexanoyl-[acp] + NADPH + H+ (R04953, EC 1.1.1.100). Catalysed by 3-oxoacyl-[acyl-carrier protein] reductase: BER92_01730, fabG.
Step 7: (3R)-3-Hydroxyhexanoyl-[acyl-carrier protein] => trans-Hex-2-enoyl-[acp]. (3R)-3-Hydroxyhexanoyl-[acyl-carrier protein] <=> trans-Hex-2-enoyl-[acp] + H2O (R04954, EC 4.2.1.59). Catalysed by 3-hydroxyacyl-[acyl-carrier protein] dehydratase / trans-2-decenoyl-[acyl-carrier protein] isomerase: BER92_15800; 3-hydroxyacyl-[acyl-carrier-protein] dehydratase: BER92_06380.
Step 8: trans-Hex-2-enoyl-[acp] => Hexanoyl-[acp]. Hexanoyl-[acp] + NAD+ <=> trans-Hex-2-enoyl-[acp] + NADH + H+ (R04955, EC 1.3.1.9). Catalysed by enoyl-[acyl-carrier protein] reductase / trans-2-enoyl-CoA reductase (NAD+): BER92_01940.
Step 9: Hexanoyl-[acp] + Malonyl-[acyl-carrier protein] => 3-Oxooctanoyl-[acp]. Hexanoyl-[acp] + Malonyl-[acyl-carrier protein] <=> 3-Oxooctanoyl-[acp] + CO2 + Acyl-carrier protein (R04957, EC 2.3.1.179, 2.3.1.41). Catalysed by 3-oxoacyl-[acyl-carrier-protein] synthase I: BER92_01750, BER92_15805; 3-oxoacyl-[acyl-carrier-protein] synthase II: BER92_13995.
Step 10: 3-Oxooctanoyl-[acp] => (3R)-3-Hydroxyoctanoyl-[acyl-carrier protein]. (3R)-3-Hydroxyoctanoyl-[acyl-carrier protein] + NADP+ <=> 3-Oxooctanoyl-[acp] + NADPH + H+ (R04536, EC 1.1.1.100). Catalysed by 3-oxoacyl-[acyl-carrier protein] reductase: BER92_01730, fabG.
Step 11: (3R)-3-Hydroxyoctanoyl-[acyl-carrier protein] => trans-Oct-2-enoyl-[acp]. (3R)-3-Hydroxyoctanoyl-[acyl-carrier protein] <=> trans-Oct-2-enoyl-[acp] + H2O (R04537, EC 4.2.1.59). Catalysed by 3-hydroxyacyl-[acyl-carrier protein] dehydratase / trans-2-decenoyl-[acyl-carrier protein] isomerase: BER92_15800; 3-hydroxyacyl-[acyl-carrier-protein] dehydratase: BER92_06380.
Step 12: trans-Oct-2-enoyl-[acp] => Octanoyl-[acp]. Octanoyl-[acp] + NAD+ <=> trans-Oct-2-enoyl-[acp] + NADH + H+ (R04958, EC 1.3.1.9). Catalysed by enoyl-[acyl-carrier protein] reductase / trans-2-enoyl-CoA reductase (NAD+): BER92_01940.
Step 13: Octanoyl-[acp] + Malonyl-[acyl-carrier protein] => 3-Oxodecanoyl-[acp]. Octanoyl-[acp] + Malonyl-[acyl-carrier protein] <=> 3-Oxodecanoyl-[acp] + CO2 + Acyl-carrier protein (R04960, EC 2.3.1.179, 2.3.1.41). Catalysed by 3-oxoacyl-[acyl-carrier-protein] synthase I: BER92_01750, BER92_15805; 3-oxoacyl-[acyl-carrier-protein] synthase II: BER92_13995.
Step 14: 3-Oxodecanoyl-[acp] => (3R)-3-Hydroxydecanoyl-[acyl-carrier protein]. (3R)-3-Hydroxydecanoyl-[acyl-carrier protein] + NADP+ <=> 3-Oxodecanoyl-[acp] + NADPH (R04534, EC 1.1.1.100). Catalysed by 3-oxoacyl-[acyl-carrier protein] reductase: BER92_01730, fabG.
Step 15: (3R)-3-Hydroxydecanoyl-[acyl-carrier protein] => trans-Dec-2-enoyl-[acp]. (3R)-3-Hydroxydecanoyl-[acyl-carrier protein] <=> trans-Dec-2-enoyl-[acp] + H2O (R04535, EC 4.2.1.59). Catalysed by 3-hydroxyacyl-[acyl-carrier protein] dehydratase / trans-2-decenoyl-[acyl-carrier protein] isomerase: BER92_15800; 3-hydroxyacyl-[acyl-carrier-protein] dehydratase: BER92_06380.
Step 16: trans-Dec-2-enoyl-[acp] => Decanoyl-[acp]. Decanoyl-[acp] + NAD+ <=> trans-Dec-2-enoyl-[acp] + NADH + H+ (R04961, EC 1.3.1.9). Catalysed by enoyl-[acyl-carrier protein] reductase / trans-2-enoyl-CoA reductase (NAD+): BER92_01940.
Step 17: Decanoyl-[acp] + Malonyl-[acyl-carrier protein] => 3-Oxododecanoyl-[acp]. Decanoyl-[acp] + Malonyl-[acyl-carrier protein] <=> 3-Oxododecanoyl-[acp] + CO2 + Acyl-carrier protein (R04963, EC 2.3.1.179, 2.3.1.41). Catalysed by 3-oxoacyl-[acyl-carrier-protein] synthase I: BER92_01750, BER92_15805; 3-oxoacyl-[acyl-carrier-protein] synthase II: BER92_13995.
Step 18: 3-Oxododecanoyl-[acp] => (3R)-3-Hydroxydodecanoyl-[acyl-carrier protein]. (3R)-3-Hydroxydodecanoyl-[acyl-carrier protein] + NADP+ <=> 3-Oxododecanoyl-[acp] + NADPH + H+ (R04964, EC 1.1.1.100). Catalysed by 3-oxoacyl-[acyl-carrier protein] reductase: BER92_01730, fabG.
Step 19: (3R)-3-Hydroxydodecanoyl-[acyl-carrier protein] => trans-Dodec-2-enoyl-[acp]. (3R)-3-Hydroxydodecanoyl-[acyl-carrier protein] <=> trans-Dodec-2-enoyl-[acp] + H2O (R04965, EC 4.2.1.59). Catalysed by 3-hydroxyacyl-[acyl-carrier protein] dehydratase / trans-2-decenoyl-[acyl-carrier protein] isomerase: BER92_15800; 3-hydroxyacyl-[acyl-carrier-protein] dehydratase: BER92_06380.
Step 20: trans-Dodec-2-enoyl-[acp] => Dodecanoyl-[acyl-carrier protein]. Dodecanoyl-[acyl-carrier protein] + NAD+ <=> trans-Dodec-2-enoyl-[acp] + NADH + H+ (R04724, EC 1.3.1.9). Catalysed by enoyl-[acyl-carrier protein] reductase / trans-2-enoyl-CoA reductase (NAD+): BER92_01940.
Step 21: Dodecanoyl-[acyl-carrier protein] + Malonyl-[acyl-carrier protein] => 3-Oxotetradecanoyl-[acp]. Dodecanoyl-[acyl-carrier protein] + Malonyl-[acyl-carrier protein] <=> 3-Oxotetradecanoyl-[acp] + CO2 + Acyl-carrier protein (R04726, EC 2.3.1.179, 2.3.1.41). Catalysed by 3-oxoacyl-[acyl-carrier-protein] synthase I: BER92_01750, BER92_15805; 3-oxoacyl-[acyl-carrier-protein] synthase II: BER92_13995.
Step 22: 3-Oxotetradecanoyl-[acp] => (3R)-3-Hydroxytetradecanoyl-[acyl-carrier protein]. (3R)-3-Hydroxytetradecanoyl-[acyl-carrier protein] + NADP+ <=> 3-Oxotetradecanoyl-[acp] + NADPH + H+ (R04566, EC 1.1.1.100). Catalysed by 3-oxoacyl-[acyl-carrier protein] reductase: BER92_01730, fabG.
Step 23: (3R)-3-Hydroxytetradecanoyl-[acyl-carrier protein] => trans-Tetradec-2-enoyl-[acp]. (3R)-3-Hydroxytetradecanoyl-[acyl-carrier protein] <=> trans-Tetradec-2-enoyl-[acp] + H2O (R04568, EC 4.2.1.59). Catalysed by 3-hydroxyacyl-[acyl-carrier protein] dehydratase / trans-2-decenoyl-[acyl-carrier protein] isomerase: BER92_15800; 3-hydroxyacyl-[acyl-carrier-protein] dehydratase: BER92_06380.
Step 24: trans-Tetradec-2-enoyl-[acp] => Tetradecanoyl-[acp]. Tetradecanoyl-[acp] + NAD+ <=> trans-Tetradec-2-enoyl-[acp] + NADH + H+ (R04966, EC 1.3.1.9). Catalysed by enoyl-[acyl-carrier protein] reductase / trans-2-enoyl-CoA reductase (NAD+): BER92_01940.
Step 25: Tetradecanoyl-[acp] + Malonyl-[acyl-carrier protein] => 3-Oxohexadecanoyl-[acp]. Tetradecanoyl-[acp] + Malonyl-[acyl-carrier protein] <=> 3-Oxohexadecanoyl-[acp] + CO2 + Acyl-carrier protein (R04968, EC 2.3.1.179, 2.3.1.41). Catalysed by 3-oxoacyl-[acyl-carrier-protein] synthase I: BER92_01750, BER92_15805; 3-oxoacyl-[acyl-carrier-protein] synthase II: BER92_13995.
Step 26: 3-Oxohexadecanoyl-[acp] => (3R)-3-Hydroxypalmitoyl-[acyl-carrier protein]. (3R)-3-Hydroxypalmitoyl-[acyl-carrier protein] + NADP+ <=> 3-Oxohexadecanoyl-[acp] + NADPH + H+ (R04543, EC 1.1.1.100). Catalysed by 3-oxoacyl-[acyl-carrier protein] reductase: BER92_01730, fabG.
Step 27: (3R)-3-Hydroxypalmitoyl-[acyl-carrier protein] => trans-Hexadec-2-enoyl-[acp]. (3R)-3-Hydroxypalmitoyl-[acyl-carrier protein] <=> trans-Hexadec-2-enoyl-[acp] + H2O (R04544, EC 4.2.1.59). Catalysed by 3-hydroxyacyl-[acyl-carrier protein] dehydratase / trans-2-decenoyl-[acyl-carrier protein] isomerase: BER92_15800; 3-hydroxyacyl-[acyl-carrier-protein] dehydratase: BER92_06380.
Step 28: trans-Hexadec-2-enoyl-[acp] => Hexadecanoyl-[acp]. Hexadecanoyl-[acp] + NAD+ <=> trans-Hexadec-2-enoyl-[acp] + NADH + H+ (R04969, EC 1.3.1.9). Catalysed by enoyl-[acyl-carrier protein] reductase / trans-2-enoyl-CoA reductase (NAD+): BER92_01940.

[Reaction sequence 2]
Step 1: Palmitoyl-CoA => trans-Hexadec-2-enoyl-CoA. Palmitoyl-CoA + FAD <=> trans-Hexadec-2-enoyl-CoA + FADH2 (R01279, EC 1.3.99.-). Catalysed by acyl-CoA dehydrogenase: fadE (BER92_05725).
Step 2: trans-Hexadec-2-enoyl-CoA <=> (S)-3-Hydroxyhexadecanoyl-CoA. (S)-3-Hydroxyhexadecanoyl-CoA <=> trans-Hexadec-2-enoyl-CoA + H2O (R04738, EC 4.2.1.17). Catalysed by 3-hydroxyacyl-CoA dehydrogenase / enoyl-CoA hydratase / 3-hydroxybutyryl-CoA epimerase: BER92_06790.
Step 3: (S)-3-Hydroxyhexadecanoyl-CoA <=> 3-Oxopalmitoyl-CoA. (S)-3-Hydroxyhexadecanoyl-CoA + NAD+ <=> 3-Oxopalmitoyl-CoA + NADH + H+ (R04737, EC 1.1.1.35). Catalysed by 3-hydroxyacyl-CoA dehydrogenase / enoyl-CoA hydratase / 3-hydroxybutyryl-CoA epimerase: BER92_06790; 3-hydroxyacyl-CoA dehydrogenase: BER92_10105.
Step 4: 3-Oxopalmitoyl-CoA <=> Tetradecanoyl-CoA + Acetyl-CoA. Tetradecanoyl-CoA + Acetyl-CoA <=> CoA + 3-Oxopalmitoyl-CoA (R03991, EC 2.3.1.16). Catalysed by acetyl-CoA acyltransferase: BER92_10110.
Step 5: Tetradecanoyl-CoA => trans-Tetradec-2-enoyl-CoA. Tetradecanoyl-CoA + FAD <=> trans-Tetradec-2-enoyl-CoA + FADH2 (R03990, EC 1.3.99.-). Catalysed by acyl-CoA dehydrogenase: fadE.
Step 6: trans-Tetradec-2-enoyl-CoA <=> (S)-3-Hydroxytetradecanoyl-CoA. (S)-3-Hydroxytetradecanoyl-CoA <=> trans-Tetradec-2-enoyl-CoA + H2O (R04740, EC 4.2.1.17). Catalysed by 3-hydroxyacyl-CoA dehydrogenase / enoyl-CoA hydratase / 3-hydroxybutyryl-CoA epimerase: BER92_06790.
Step 7: (S)-3-Hydroxytetradecanoyl-CoA <=> 3-Oxotetradecanoyl-CoA. (S)-3-Hydroxytetradecanoyl-CoA + NAD+ <=> 3-Oxotetradecanoyl-CoA + NADH (R04739, EC 1.1.1.35). Catalysed by 3-hydroxyacyl-CoA dehydrogenase / enoyl-CoA hydratase / 3-hydroxybutyryl-CoA epimerase: BER92_06790; 3-hydroxyacyl-CoA dehydrogenase: BER92_10105.
Step 8: 3-Oxotetradecanoyl-CoA <=> Lauroyl-CoA + Acetyl-CoA. Lauroyl-CoA + Acetyl-CoA <=> CoA + 3-Oxotetradecanoyl-CoA (R03858, EC 2.3.1.16). Catalysed by acetyl-CoA acyltransferase: BER92_10110.
Step 9: Lauroyl-CoA => 2-trans-Dodecenoyl-CoA. Lauroyl-CoA + FAD <=> 2-trans-Dodecenoyl-CoA + FADH2 (R03857, EC 1.3.99.-). Catalysed by acyl-CoA dehydrogenase: fadE.
Step 10: 2-trans-Dodecenoyl-CoA <=> (S)-3-Hydroxydodecanoyl-CoA. (S)-3-Hydroxydodecanoyl-CoA <=> 2-trans-Dodecenoyl-CoA + H2O (R04170, EC 4.2.1.17). Catalysed by 3-hydroxyacyl-CoA dehydrogenase / enoyl-CoA hydratase / 3-hydroxybutyryl-CoA epimerase: BER92_06790.
Step 11: (S)-3-Hydroxydodecanoyl-CoA <=> 3-Oxododecanoyl-CoA. (S)-3-Hydroxydodecanoyl-CoA + NAD+ <=> 3-Oxododecanoyl-CoA + NADH + H+ (R04741, EC 1.1.1.35). Catalysed by 3-hydroxyacyl-CoA dehydrogenase / enoyl-CoA hydratase / 3-hydroxybutyryl-CoA epimerase: BER92_06790; 3-hydroxyacyl-CoA dehydrogenase: BER92_10105.
Step 12: 3-Oxododecanoyl-CoA <=> Decanoyl-CoA + Acetyl-CoA. Decanoyl-CoA + Acetyl-CoA <=> CoA + 3-Oxododecanoyl-CoA (R04742, EC 2.3.1.16). Catalysed by acetyl-CoA acyltransferase: BER92_10110.
Step 13: Decanoyl-CoA => trans-Dec-2-enoyl-CoA. Decanoyl-CoA + FAD <=> trans-Dec-2-enoyl-CoA + FADH2 (R04754, EC 1.3.99.-). Catalysed by acyl-CoA dehydrogenase: fadE.
Step 14: trans-Dec-2-enoyl-CoA <=> (S)-Hydroxydecanoyl-CoA. (S)-Hydroxydecanoyl-CoA <=> trans-Dec-2-enoyl-CoA + H2O (R04744, EC 4.2.1.17). Catalysed by 3-hydroxyacyl-CoA dehydrogenase / enoyl-CoA hydratase / 3-hydroxybutyryl-CoA epimerase: BER92_06790.
Step 15: (S)-Hydroxydecanoyl-CoA <=> 3-Oxodecanoyl-CoA. (S)-Hydroxydecanoyl-CoA + NAD+ <=> 3-Oxodecanoyl-CoA + NADH + H+ (R04743, EC 1.1.1.35). Catalysed by 3-hydroxyacyl-CoA dehydrogenase: BER92_10105.
Step 16: 3-Oxodecanoyl-CoA <=> Octanoyl-CoA + Acetyl-CoA. Octanoyl-CoA + Acetyl-CoA <=> CoA + 3-Oxodecanoyl-CoA (R03778, EC 2.3.1.16). Catalysed by acetyl-CoA acyltransferase: BER92_10110.
Step 17: Octanoyl-CoA => trans-Oct-2-enoyl-CoA. Octanoyl-CoA + FAD <=> trans-Oct-2-enoyl-CoA + FADH2 (R03777, EC 1.3.99.-). Catalysed by acyl-CoA dehydrogenase: fadE.
Step 18: trans-Oct-2-enoyl-CoA <=> (S)-3-Hydroxyoctanoyl-CoA. (S)-3-Hydroxyoctanoyl-CoA <=> trans-Oct-2-enoyl-CoA + H2O (R04746, EC 4.2.1.17). Catalysed by 3-hydroxyacyl-CoA dehydrogenase / enoyl-CoA hydratase / 3-hydroxybutyryl-CoA epimerase: BER92_06790.
Step 19: (S)-3-Hydroxyoctanoyl-CoA <=> 3-Oxooctanoyl-CoA. (S)-3-Hydroxyoctanoyl-CoA + NAD+ <=> 3-Oxooctanoyl-CoA + NADH + H+ (R04745, EC 1.1.1.35). Catalysed by 3-hydroxyacyl-CoA dehydrogenase / enoyl-CoA hydratase / 3-hydroxybutyryl-CoA epimerase: BER92_06790; 3-hydroxyacyl-CoA dehydrogenase: BER92_10105.
Step 20: 3-Oxooctanoyl-CoA <=> Hexanoyl-CoA + Acetyl-CoA. Hexanoyl-CoA + Acetyl-CoA <=> CoA + 3-Oxooctanoyl-CoA (R04747, EC 2.3.1.16). Catalysed by acetyl-CoA acyltransferase: BER92_10110.
Step 21: Hexanoyl-CoA => trans-Hex-2-enoyl-CoA. Hexanoyl-CoA + FAD <=> trans-Hex-2-enoyl-CoA + FADH2 (R04751, EC 1.3.99.-). Catalysed by acyl-CoA dehydrogenase: fadE.
Step 22: trans-Hex-2-enoyl-CoA <=> (S)-Hydroxyhexanoyl-CoA. (S)-Hydroxyhexanoyl-CoA <=> trans-Hex-2-enoyl-CoA + H2O (R04749, EC 4.2.1.17). Catalysed by 3-hydroxyacyl-CoA dehydrogenase / enoyl-CoA hydratase / 3-hydroxybutyryl-CoA epimerase: BER92_06790.
Step 23: (S)-Hydroxyhexanoyl-CoA <=> 3-Oxohexanoyl-CoA. (S)-Hydroxyhexanoyl-CoA + NAD+ <=> 3-Oxohexanoyl-CoA + NADH + H+ (R04748, EC 1.1.1.35). Catalysed by 3-hydroxyacyl-CoA dehydrogenase / enoyl-CoA hydratase / 3-hydroxybutyryl-CoA epimerase: BER92_06790; 3-hydroxyacyl-CoA dehydrogenase: BER92_10105.
Step 24: 3-Oxohexanoyl-CoA <=> Butanoyl-CoA + Acetyl-CoA. Acetyl-CoA + Butanoyl-CoA <=> CoA + 3-Oxohexanoyl-CoA (R01177, EC 2.3.1.16, 2.3.1.9). Catalysed by acetyl-CoA C-acetyltransferase: BER92_02050, BER92_07085; acetyl-CoA acyltransferase: BER92_10110.
Step 25: Butanoyl-CoA <=> Crotonoyl-CoA. Butanoyl-CoA + FAD <=> FADH2 + Crotonoyl-CoA (R01175, EC 1.3.99.-). Catalysed by acyl-CoA dehydrogenase: fadE.
Step 26: Crotonoyl-CoA <=> (S)-3-Hydroxybutanoyl-CoA. (S)-3-Hydroxybutanoyl-CoA <=> Crotonoyl-CoA + H2O (R03026, EC 4.2.1.17). Catalysed by 3-hydroxyacyl-CoA dehydrogenase / enoyl-CoA hydratase / 3-hydroxybutyryl-CoA epimerase: BER92_06790.
Step 27: (S)-3-Hydroxybutanoyl-CoA <=> Acetoacetyl-CoA. (S)-3-Hydroxybutanoyl-CoA + NAD+ <=> Acetoacetyl-CoA + NADH + H+ (R01975, EC 1.1.1.35). Catalysed by 3-hydroxyacyl-CoA dehydrogenase / enoyl-CoA hydratase / 3-hydroxybutyryl-CoA epimerase: BER92_06790; 3-hydroxyacyl-CoA dehydrogenase: BER92_10105.
Step 28: Acetoacetyl-CoA <=> Acetyl-CoA. 2 Acetyl-CoA <=> CoA + Acetoacetyl-CoA (R00238, EC 2.3.1.16, 2.3.1.9). Catalysed by acetyl-CoA C-acetyltransferase: BER92_02050, BER92_07085; acetyl-CoA acyltransferase: BER92_10110.

[Reaction sequence 3 (genes listed for only part of it)]
Step 1: Acetyl-CoA => Malonyl-CoA. ATP + Acetyl-CoA + HCO3- <=> ADP + Orthophosphate + Malonyl-CoA (R00742, EC 6.4.1.2). Catalysed by acetyl-CoA carboxylase, biotin carboxylase subunit: BER92_16270; acetyl-CoA carboxylase carboxyl transferase subunit alpha: BER92_06355; acetyl-CoA carboxylase carboxyl transferase subunit beta: BER92_07185; acetyl-CoA carboxylase biotin carboxyl carrier protein: BER92_16260.
Step 2: Malonyl-CoA => Malonyl-[acyl-carrier protein]. Malonyl-CoA + Acyl-carrier protein <=> CoA + Malonyl-[acyl-carrier protein] (R01626, EC 2.3.1.39). Catalysed by [acyl-carrier-protein] S-malonyltransferase: BER92_14010, BER92_17390.
Step 3: From the substrate of step 1: Acetyl-CoA => Acetyl-[acyl-carrier protein]. Reaction R01624. No gene is listed for this step.
Step 4: Acetyl-[acyl-carrier protein] + Malonyl-[acyl-carrier protein] => Acetoacetyl-[acp]. Reaction R04355 (BER92_01750, BER92_15805, BER92_13995), as in step 1 of reaction sequence 1.
- Alternative to steps 3-4: Acetyl-CoA + Malonyl-[acyl-carrier protein] => Acetoacetyl-[acp]. Acetyl-CoA + Malonyl-[acyl-carrier protein] <=> Acetoacetyl-[acp] + CoA + CO2 (R10707, EC 2.3.1.180). Catalysed by 3-oxoacyl-[acyl-carrier-protein] synthase III: BER92_14015.

[Further reactions]
- Hexadecanoic acid => Palmitoyl-CoA. ATP + Hexadecanoic acid + CoA <=> AMP + Palmitoyl-CoA + Diphosphate (R01280, EC 6.2.1.3). Catalysed by long-chain-fatty-acid---CoA ligase: BER92_09425.
- Hexadecanoyl-[acp] => 3-Oxostearoyl-[acp]. Hexadecanoyl-[acp] + Malonyl-[acyl-carrier protein] <=> 3-Oxostearoyl-[acp] + Acyl-carrier protein + CO2 (R07762, EC 2.3.1.179, 2.3.1.41). Catalysed by 3-oxoacyl-[acyl-carrier-protein] synthase I: BER92_01750, BER92_15805; 3-oxoacyl-[acyl-carrier-protein] synthase II: BER92_13995.
- 3-Oxostearoyl-[acp] => (3R)-3-Hydroxyoctadecanoyl-[acyl-carrier protein]. 3-Oxostearoyl-[acp] + NADPH + H+ <=> (3R)-3-Hydroxyoctadecanoyl-[acyl-carrier protein] + NADP+ (R07763, EC 1.1.1.100). Catalysed by 3-oxoacyl-[acyl-carrier protein] reductase: BER92_01730, fabG.
- (3R)-3-Hydroxyoctadecanoyl-[acyl-carrier protein] => (2E)-Octadecenoyl-[acp]. (3R)-3-Hydroxyoctadecanoyl-[acyl-carrier protein] <=> (2E)-Octadecenoyl-[acp] + H2O (R07764, EC 2.3.1.-, 4.2.1.-). Catalysed by 3-hydroxyacyl-[acyl-carrier-protein] dehydratase: BER92_06380.
- Links Stearoyl-CoA and Oleoyl-CoA. Stearoyl-CoA + 2 Ferrocytochrome b5 + Oxygen + 2 H+ <=> Oleoyl-CoA + 2 Ferricytochrome b5 + 2 H2O (R02222, EC 1.14.19.1). Catalysed by stearoyl-CoA desaturase (Delta-9 desaturase): BER92_12225.
- Links Stearoyl-CoA and Oleoyl-CoA. Stearoyl-CoA + NADPH + H+ + Oxygen <=> Oleoyl-CoA + NADP+ + 2 H2O (R12048, EC 1.14.19.-). Catalysed by NADPH-dependent stearoyl-CoA 9-desaturase: BER92_01560; stearoyl-CoA 9-desaturase NADPH oxidoreductase: BER92_01555.

Name of this pathway: Fatty acid metabolism - Xanthomonas fragariae
KEGG pathway xfr01212
Class: Pathway map

[Modules complete in this genome]
- beta-Oxidation, acyl-CoA synthesis (M00086)
- Fatty acid biosynthesis, initiation (M00082)
- Fatty acid biosynthesis, elongation (M00083)
- beta-Oxidation (M00087)
